A KEGG organism pathway
Organism: Agrococcus sp. SL85 (Prokaryotes > Bacteria > Actinomycetota > Agrococcus)
Derived from the reference map by orthology, which does not show that the pathway is active here.
Only part of this genome's gene assignments is listed here.

Reactions:
L-Xylulose <=> L-Lyxose (R01906, EC 5.3.1.-). Catalysed by L-rhamnose isomerase / sugar isomerase: rhaI (OVA14_03840).
D-Ribulose <=> D-Ribulose 5-phosphate. ATP + D-Ribulose <=> ADP + D-Ribulose 5-phosphate (R01526, EC 2.7.1.16). Catalysed by L-ribulokinase: araB (OVA14_06775).
L-Arabinose <=> L-Ribulose (R01761, EC 5.3.1.4). Catalysed by L-arabinose isomerase: araA (OVA14_06785).
L-Ribulose <=> L-Ribulose 5-phosphate. ATP + L-Ribulose <=> ADP + L-Ribulose 5-phosphate (R02439, EC 2.7.1.16). Catalysed by L-ribulokinase: araB.

This pathway is Pentose and glucuronate interconversions - Agrococcus sp. SL85.
KEGG pathway agrs00040
Class: Metabolism > Carbohydrate metabolism
